One subsystem of AGORA2 Streptococcus agalactiae GB00922, a genome-scale metabolic model of Streptococcus agalactiae GB00922, version 2.01: 10 reactions.

1. Cobinamide adenyltransferase, EC 2.5.1.17
   ATP + Cobinamide + proton <=> Adenosyl cobinamide + triphosphate(5-)  (cytosol)

2. Adenosyl cobinamide kinase, EC 2.7.1.156
   Adenosyl cobinamide + ATP => Adenosyl cobinamide phosphate + ADP + proton  (cytosol)

3. Adenosyl cobinamide phosphate guanyltransferase, EC 2.7.1.156
   Adenosyl cobinamide phosphate + GTP + proton => Adenosine-GDP-cobinamide + Diphosphate  (cytosol)

4. Adenosylcobalamin 5-phosphate synthase, EC 3.1.3.73
   Adenosine-GDP-cobinamide + N1-(alpha-D-ribosyl)-5,6-dimethylbenzimidazole => Adenosylcobalamin + GMP + proton  (cytosol)

5. Oxygen Independent coproporphyrinogen-III oxidase, EC 1.3.99.22
   2 S-Adenosyl-L-methionine + Coproporphyrinogen III => 2 Carbon dioxide + 2 5-Deoxyadenosine + 2 L-methionine + Protoporphyrinogen IX  (cytosol)

6. protoporphyrinogen oxidase (anaerobic), EC 1.3.3.4
   3 Fumarate + Protoporphyrinogen IX => Protoporphyrin + 3 Succinate  (cytosol)

7. alpha-ribazole 5-phosphate phosphatase, EC 3.1.3.-
   N1-(5-Phospho-alpha-D-ribosyl)-5,6-dimethylbenzimidazole + Water => hydrogenphosphate + N1-(alpha-D-ribosyl)-5,6-dimethylbenzimidazole  (cytosol)

8. uroporphyrinogen methyltransferase, EC 2.1.1.107
   2 S-Adenosyl-L-methionine + Uroporphyrinogen III => 2 S-Adenosyl-L-homocysteine + dihydrosirohydrochlorin + proton  (cytosol)

9. sirohydrochlorin dehydrogenase (NAD), EC 1.3.1.76, 2.1.1.107
   dihydrosirohydrochlorin + Nicotinamide adenine dinucleotide => proton + Nicotinamide adenine dinucleotide - reduced + sirohydrochlorin  (cytosol)

10. sirohydrochlorin ferrochelatase, EC 2.1.1.107, 1.3.1.76, 4.99.1.4
   Fe2+ + sirohydrochlorin => 3 proton + Siroheme  (cytosol)

Subsystem: Vitamin B12 metabolism